Glutathione metabolism in Enterococcus faecium HM1074
Subsystem of AGORA2 Enterococcus faecium HM1074, a genome-scale metabolic model of Enterococcus faecium HM1074, version 2.01. It holds 4 reactions and 5 genes.

1. Alanyl Aminopeptidase (Cys-Gly), EC 3.4.11.1, 3.4.11.2, 3.4.11.23, 3.4.13.-, 3.4.13.18
   L-cysteinylglycine + Water → L-cysteine + Glycine  (cytosol)
   Genes: SIE_RS06575 or SIE_RS06810 or SIE_RS10065

2. Gamma-Glutamylcysteine Synthetase, EC 6.3.2.2
   ATP + L-cysteine + L-glutamate → ADP + gamma-L-Glutamyl-L-cysteine + proton + hydrogenphosphate  (cytosol)
   Genes: SIE_RS04340

3. Glutathione Synthetase, EC 6.3.2.3
   ATP + gamma-L-Glutamyl-L-cysteine + Glycine → ADP + Reduced glutathione + proton + hydrogenphosphate  (cytosol)
   Genes: SIE_RS04340

4. glutathione disulfide reductase, EC 1.8.1.7
   2 Reduced glutathione + Nicotinamide adenine dinucleotide phosphate ⇌ Oxidized glutathione + proton + Nicotinamide adenine dinucleotide phosphate - reduced  (cytosol)
   Genes: SIE_RS07710

Genes: SIE_RS06575, SIE_RS06810, SIE_RS10065, SIE_RS04340, SIE_RS07710